# Metabolic pathways - Pantoea eucalypti (part 3 of 9)
KEGG pathway pey01100
Organism: Pantoea eucalypti (Prokaryotes > Bacteria > Enterobacteria > Pantoea)
Derived from the reference map by orthology, which does not show that the pathway is active here.

[Ubiquinone biosynthesis, prokaryotes, chorismate (+ polyprenyl-PP) => ubiquinol (module M00117, complete in this genome)]
5. 2-Polyprenyl-6-hydroxyphenol <=> 2-Polyprenyl-6-methoxyphenol. 2-Polyprenyl-6-hydroxyphenol + S-Adenosyl-L-methionine <=> 2-Polyprenyl-6-methoxyphenol + S-Adenosyl-L-homocysteine (R08769, EC 2.1.1.222). Catalysed by 2-polyprenyl-6-hydroxyphenyl methylase / 3-demethylubiquinone-9 3-methyltransferase: ubiG (EE896_06275).
6. 2-Polyprenyl-6-methoxyphenol <=> 2-Methoxy-6-all-trans-polyprenyl-1,4-benzoquinol. 2-Polyprenyl-6-methoxyphenol + Oxygen <=> 2-Methoxy-6-all-trans-polyprenyl-1,4-benzoquinol + H2O (R12658, EC 1.14.13.-). Catalysed by 2-octaprenyl-6-methoxyphenol hydroxylase: ubiH (EE896_03840).
7. 2-Methoxy-6-all-trans-polyprenyl-1,4-benzoquinol <=> 5-Methoxy-2-methyl-3-(all-trans-polyprenyl)benzene-1,4-diol. S-Adenosyl-L-methionine + 2-Methoxy-6-all-trans-polyprenyl-1,4-benzoquinol <=> S-Adenosyl-L-homocysteine + 5-Methoxy-2-methyl-3-(all-trans-polyprenyl)benzene-1,4-diol (R09737, EC 2.1.1.201). Catalysed by demethylmenaquinone methyltransferase / 2-methoxy-6-polyprenyl-1,4-benzoquinol methylase: ubiE (EE896_18165).
8. 5-Methoxy-2-methyl-3-(all-trans-polyprenyl)benzene-1,4-diol <=> 3-Demethylubiquinol. 5-Methoxy-2-methyl-3-(all-trans-polyprenyl)benzene-1,4-diol + Reduced acceptor + Oxygen <=> 3-Demethylubiquinol + Acceptor + H2O (R12067, EC 1.14.99.60). Catalysed by 3-demethoxyubiquinol 3-hydroxylase: ubiF (EE896_14000).
9. 3-Demethylubiquinol <=> Ubiquinol. S-Adenosyl-L-methionine + 3-Demethylubiquinol <=> S-Adenosyl-L-homocysteine + Ubiquinol (R12657, EC 2.1.1.64). Catalysed by 2-polyprenyl-6-hydroxyphenyl methylase / 3-demethylubiquinone-9 3-methyltransferase: ubiG.

[C5 isoprenoid biosynthesis, non-mevalonate pathway (module M00096, complete in this genome)]
1. D-Glyceraldehyde 3-phosphate + Pyruvate <=> 1-Deoxy-D-xylulose 5-phosphate. Pyruvate + D-Glyceraldehyde 3-phosphate <=> 1-Deoxy-D-xylulose 5-phosphate + CO2 (R05636, EC 2.2.1.7). Catalysed by 1-deoxy-D-xylulose-5-phosphate synthase: EE896_14800.
2. 1-Deoxy-D-xylulose 5-phosphate <=> 2-C-Methyl-D-erythritol 4-phosphate. 2-C-Methyl-D-erythritol 4-phosphate + NADP+ <=> 1-Deoxy-D-xylulose 5-phosphate + NADPH + H+ (R05688, EC 1.1.1.267). Catalysed by 1-deoxy-D-xylulose-5-phosphate reductoisomerase: ispC (EE896_15560).
3. 2-C-Methyl-D-erythritol 4-phosphate <=> 4-(Cytidine 5'-diphospho)-2-C-methyl-D-erythritol. 2-C-Methyl-D-erythritol 4-phosphate + CTP <=> 4-(Cytidine 5'-diphospho)-2-C-methyl-D-erythritol + Diphosphate (R05633, EC 2.7.7.60). Catalysed by 2-C-methyl-D-erythritol 4-phosphate cytidylyltransferase: ispD (EE896_04290).
4. 4-(Cytidine 5'-diphospho)-2-C-methyl-D-erythritol <=> 2-Phospho-4-(cytidine 5'-diphospho)-2-C-methyl-D-erythritol. 4-(Cytidine 5'-diphospho)-2-C-methyl-D-erythritol + ATP <=> 2-Phospho-4-(cytidine 5'-diphospho)-2-C-methyl-D-erythritol + ADP (R05634, EC 2.7.1.148). Catalysed by 4-diphosphocytidyl-2-C-methyl-D-erythritol kinase: ispE (EE896_11010).
5. 2-Phospho-4-(cytidine 5'-diphospho)-2-C-methyl-D-erythritol <=> 2-C-Methyl-D-erythritol 2,4-cyclodiphosphate. 2-Phospho-4-(cytidine 5'-diphospho)-2-C-methyl-D-erythritol <=> 2-C-Methyl-D-erythritol 2,4-cyclodiphosphate + CMP (R05637, EC 4.6.1.12). Catalysed by 2-C-methyl-D-erythritol 2,4-cyclodiphosphate synthase: ispF (EE896_04295).
6. 2-C-Methyl-D-erythritol 2,4-cyclodiphosphate <=> 1-Hydroxy-2-methyl-2-butenyl 4-diphosphate. 2-C-Methyl-D-erythritol 2,4-cyclodiphosphate + 2 Reduced ferredoxin <=> 1-Hydroxy-2-methyl-2-butenyl 4-diphosphate + H2O + 2 Oxidized ferredoxin (R08689, EC 1.17.7.1). Catalysed by (E)-4-hydroxy-3-methylbut-2-enyl-diphosphate synthase: ispG (EE896_05070). Alternatively: 1-Hydroxy-2-methyl-2-butenyl 4-diphosphate + H2O + Oxidized flavodoxin <=> 2-C-Methyl-D-erythritol 2,4-cyclodiphosphate + Reduced flavodoxin (R10859, EC 1.17.7.3). Catalysed by (E)-4-hydroxy-3-methylbut-2-enyl-diphosphate synthase: ispG.
7. 1-Hydroxy-2-methyl-2-butenyl 4-diphosphate <=> Isopentenyl diphosphate. 1-Hydroxy-2-methyl-2-butenyl 4-diphosphate + 2 Reduced ferredoxin + 2 H+ <=> Isopentenyl diphosphate + 2 Oxidized ferredoxin + H2O (R05884, EC 1.17.7.4). Catalysed by 4-hydroxy-3-methylbut-2-en-1-yl diphosphate reductase: ispH (EE896_16175).
8. Isopentenyl diphosphate <=> Dimethylallyl diphosphate (R01123, EC 5.3.3.2). Catalysed by isopentenyl-diphosphate Delta-isomerase: EE896_13400.

[Deoxyribonucleotide biosynthesis, ADP/GDP/CDP/UDP => dATP/dGTP/dCTP/dUTP (module M00053, complete in this genome)]
1. ADP <=> dADP. dADP + Thioredoxin disulfide + H2O <=> Thioredoxin + ADP (R02017, EC 1.17.4.1). Catalysed by ribonucleoside-diphosphate reductase alpha chain: nrdE (EE896_04620), nrdA (EE896_06270); ribonucleoside-diphosphate reductase beta chain: nrdF (EE896_04615), nrdB (EE896_06265).
2. dADP <=> dATP. ATP + dADP <=> ADP + dATP (R01137, EC 2.7.4.6). Catalysed by nucleoside-diphosphate kinase: EE896_05050.
3. New starting compound: GDP <=> dGDP. dGDP + Thioredoxin disulfide + H2O <=> GDP + Thioredoxin (R02019, EC 1.17.4.1). Catalysed by ribonucleoside-diphosphate reductase alpha chain: nrdE, nrdA; ribonucleoside-diphosphate reductase beta chain: nrdF, nrdB.
4. dGDP <=> dGTP. ATP + dGDP <=> ADP + dGTP (R01857, EC 2.7.4.6). Catalysed by nucleoside-diphosphate kinase: EE896_05050.
5. New starting compound: CDP <=> dCDP. dCDP + Thioredoxin disulfide + H2O <=> Thioredoxin + CDP (R02024, EC 1.17.4.1). Catalysed by ribonucleoside-diphosphate reductase alpha chain: nrdE, nrdA; ribonucleoside-diphosphate reductase beta chain: nrdF, nrdB.
6. dCDP <=> dCTP. ATP + dCDP <=> ADP + dCTP (R02326, EC 2.7.4.6). Catalysed by nucleoside-diphosphate kinase: EE896_05050.
7. New starting compound: UDP <=> dUDP. dUDP + Thioredoxin disulfide + H2O <=> Thioredoxin + UDP (R02018, EC 1.17.4.1). Catalysed by ribonucleoside-diphosphate reductase alpha chain: nrdE, nrdA; ribonucleoside-diphosphate reductase beta chain: nrdF, nrdB.
8. dUDP <=> dUTP. ATP + dUDP <=> ADP + dUTP (R02331, EC 2.7.4.6). Catalysed by nucleoside-diphosphate kinase: EE896_05050.

[Gluconeogenesis, oxaloacetate => fructose-6P (module M00003, complete in this genome)]
1. Oxaloacetate <=> Phosphoenolpyruvate. ATP + Oxaloacetate <=> ADP + Phosphoenolpyruvate + CO2 (R00341, EC 4.1.1.49). Catalysed by phosphoenolpyruvate carboxykinase (ATP): pckA (EE896_01835).
2. Phosphoenolpyruvate <=> 2-Phospho-D-glycerate. Reaction R00658 (EE896_04220), as in step 9 of module M00001.
3. 2-Phospho-D-glycerate <=> 3-Phospho-D-glycerate. Reaction R01518 (gpmA, gpmB), as in step 8 of module M00001.
4. 3-Phospho-D-glycerate <=> 3-Phospho-D-glyceroyl phosphate. Reaction R01512 (EE896_03775), as in step 7 of module M00001.
5. 3-Phospho-D-glyceroyl phosphate <=> D-Glyceraldehyde 3-phosphate. Reaction R01061 (gapA), as in step 6 of module M00001.
6. D-Glyceraldehyde 3-phosphate <=> Glycerone phosphate. Reaction R01015 (tpiA), as in step 5 of module M00001.
7. Glycerone phosphate + D-Glyceraldehyde 3-phosphate <=> D-Fructose 1,6-bisphosphate. Reaction R01068 (fbaA, EE896_09880, EE896_16590), as in step 4 of module M00001.
8. D-Fructose 1,6-bisphosphate <=> D-Fructose 6-phosphate. D-Fructose 1,6-bisphosphate + H2O <=> D-Fructose 6-phosphate + Orthophosphate (R00762, EC 3.1.3.11). Catalysed by fructose-1,6-bisphosphatase II: glpX (EE896_00820); fructose-1,6-bisphosphatase I: EE896_02755.

[Siroheme biosynthesis, glutamyl-tRNA => siroheme (module M00846, complete in this genome)]
1. L-Glutamyl-tRNA(Glu) <=> (S)-4-Amino-5-oxopentanoate. Reaction R04109 (hemA), as in step 2 of module M00121.
2. (S)-4-Amino-5-oxopentanoate <=> 5-Aminolevulinate. Reaction R02272 (hemL), as in step 3 of module M00121.
3. 5-Aminolevulinate <=> Porphobilinogen. Reaction R00036 (hemB), as in step 4 of module M00121.
4. Porphobilinogen <=> Hydroxymethylbilane. Reaction R00084 (hemC), as in step 5 of module M00121.
5. Hydroxymethylbilane <=> Uroporphyrinogen III. Reaction R03165 (hemD), as in step 6 of module M00121.
6. Uroporphyrinogen III <=> Precorrin 2. 2 S-Adenosyl-L-methionine + Uroporphyrinogen III <=> 2 S-Adenosyl-L-homocysteine + Precorrin 2 (R03194, EC 2.1.1.107). Catalysed by uroporphyrin-III C-methyltransferase / precorrin-2 dehydrogenase / sirohydrochlorin ferrochelatase: cobA (EE896_04260); uroporphyrin-III C-methyltransferase: cobA (EE896_10885); uroporphyrin-III C-methyltransferase: hemX (EE896_18315).
7. Precorrin 2 <=> Sirohydrochlorin. Precorrin 2 + NAD+ <=> Sirohydrochlorin + NADH + H+ (R03947, EC 1.3.1.76). Catalysed by uroporphyrin-III C-methyltransferase / precorrin-2 dehydrogenase / sirohydrochlorin ferrochelatase: cobA.
8. Sirohydrochlorin <=> Siroheme. Siroheme + 2 H+ <=> Fe2+ + Sirohydrochlorin (R02864, EC 4.99.1.4). Catalysed by uroporphyrin-III C-methyltransferase / precorrin-2 dehydrogenase / sirohydrochlorin ferrochelatase: cobA.

[Ubiquinone biosynthesis, O2-independent, prokaryotes, chorismate (+ polyprenyl-PP) => ubiquinol (module M00989, complete in this genome)]
1. Chorismate <=> 4-Hydroxybenzoate. Reaction R01302 (ubiC), as in step 1 of module M00117.
2. 4-Hydroxybenzoate + all-trans-Polyprenyl diphosphate <=> 4-Hydroxy-3-polyprenylbenzoate. Reaction R05000 (EE896_17785), as in step 2 of module M00117.
3. 4-Hydroxy-3-polyprenylbenzoate <=> 2-Polyprenylphenol. Reaction R04985 (ubiD, EE896_06095), as in step 3 of module M00117.
4. 2-Polyprenylphenol <=> 2-Polyprenyl-6-hydroxyphenol. 2-Polyprenylphenol + Prephenate + Acceptor <=> 2-Polyprenyl-6-hydroxyphenol + Phenylpyruvate + CO2 + Reduced acceptor (R13439, EC 1.97.1.15). Catalysed by 2-(all-trans-polyprenyl)phenol 6-hydroxylase (prephenate) UbiU: EE896_16960; 2-(all-trans-polyprenyl)phenol 6-hydroxylase (prephenate) UbiV: EE896_16965.
5. 2-Polyprenyl-6-hydroxyphenol <=> 2-Polyprenyl-6-methoxyphenol. Reaction R08769 (ubiG), as in step 5 of module M00117.
6. 2-Polyprenyl-6-methoxyphenol <=> 2-Methoxy-6-all-trans-polyprenyl-1,4-benzoquinol. 2-Polyprenyl-6-methoxyphenol + Prephenate + Acceptor <=> 2-Methoxy-6-all-trans-polyprenyl-1,4-benzoquinol + Phenylpyruvate + CO2 + Reduced acceptor (R13440, EC 1.97.1.15). Catalysed by 2-(all-trans-polyprenyl)phenol 6-hydroxylase (prephenate) UbiU: EE896_16960; 2-(all-trans-polyprenyl)phenol 6-hydroxylase (prephenate) UbiV: EE896_16965.
7. 2-Methoxy-6-all-trans-polyprenyl-1,4-benzoquinol <=> 5-Methoxy-2-methyl-3-(all-trans-polyprenyl)benzene-1,4-diol. Reaction R09737 (ubiE), as in step 7 of module M00117.
8. 5-Methoxy-2-methyl-3-(all-trans-polyprenyl)benzene-1,4-diol <=> 3-Demethylubiquinol. 5-Methoxy-2-methyl-3-(all-trans-polyprenyl)benzene-1,4-diol + Prephenate + Acceptor <=> 3-Demethylubiquinol + Phenylpyruvate + CO2 + Reduced acceptor (R13441, EC 1.97.1.15). Catalysed by 2-(all-trans-polyprenyl)phenol 6-hydroxylase (prephenate) UbiU: EE896_16960; 2-(all-trans-polyprenyl)phenol 6-hydroxylase (prephenate) UbiV: EE896_16965.
9. 3-Demethylubiquinol <=> Ubiquinol. Reaction R12657 (ubiG), as in step 9 of module M00117.

[PreQ1 biosynthesis, GTP => 7-Aminomethyl-7-deazaguanine (module M00988, complete in this genome)]
1. GTP <=> Formamidopyrimidine nucleoside triphosphate. Reaction R00428 (folE), as in step 1 of module M00126.
2. Formamidopyrimidine nucleoside triphosphate <=> 2,5-Diaminopyrimidine nucleoside triphosphate. Reaction R05046 (folE), as in step 2 of module M00126.
3. 2,5-Diaminopyrimidine nucleoside triphosphate <=> 2,5-Diamino-6-(5'-triphosphoryl-3',4'-trihydroxy-2'-oxopentyl)-amino-4-oxopyrimidine. Reaction R05048 (folE), as in step 3 of module M00126.
4. 2,5-Diamino-6-(5'-triphosphoryl-3',4'-trihydroxy-2'-oxopentyl)-amino-4-oxopyrimidine <=> 7,8-Dihydroneopterin 3'-triphosphate. Reaction R04639 (folE), as in step 4 of module M00126.
5. 7,8-Dihydroneopterin 3'-triphosphate <=> 6-Carboxy-5,6,7,8-tetrahydropterin. 7,8-Dihydroneopterin 3'-triphosphate + H2O <=> 6-Carboxy-5,6,7,8-tetrahydropterin + Acetaldehyde + Triphosphate (R09959, EC 4.1.2.50). Catalysed by 6-pyruvoyltetrahydropterin/6-carboxytetrahydropterin synthase: queD (EE896_04230).
6. 6-Carboxy-5,6,7,8-tetrahydropterin <=> 7-Carboxy-7-carbaguanine. 6-Carboxy-5,6,7,8-tetrahydropterin <=> 7-Carboxy-7-carbaguanine + Ammonia (R10002, EC 4.3.99.3). Catalysed by 7-carboxy-7-deazaguanine synthase: queE (EE896_04225).
7. 7-Carboxy-7-carbaguanine <=> 7-Cyano-7-carbaguanine. 2 ATP + Ammonia + 7-Carboxy-7-carbaguanine <=> 2 AMP + 2 Diphosphate + 7-Cyano-7-carbaguanine (R09978, EC 6.3.4.20). Catalysed by 7-cyano-7-deazaguanine synthase: queC (EE896_14680).
8. 7-Cyano-7-carbaguanine <=> 7-Aminomethyl-7-carbaguanine. 7-Aminomethyl-7-carbaguanine + 2 NADP+ <=> 7-Cyano-7-carbaguanine + 2 NADPH + 2 H+ (R07605, EC 1.7.1.13). Catalysed by 7-cyano-7-deazaguanine reductase: queF (EE896_04135).

[Shikimate pathway, phosphoenolpyruvate + erythrose-4P => chorismate (module M00022, complete in this genome)]
1. Phosphoenolpyruvate + D-Erythrose 4-phosphate <=> 2-Dehydro-3-deoxy-D-arabino-heptonate 7-phosphate. Phosphoenolpyruvate + D-Erythrose 4-phosphate + H2O <=> 2-Dehydro-3-deoxy-D-arabino-heptonate 7-phosphate + Orthophosphate (R01826, EC 2.5.1.54). Catalysed by 3-deoxy-7-phosphoheptulonate synthase: EE896_04485, EE896_10620, aroG (EE896_13665).
2. 2-Dehydro-3-deoxy-D-arabino-heptonate 7-phosphate <=> 3-Dehydroquinate. 2-Dehydro-3-deoxy-D-arabino-heptonate 7-phosphate <=> 3-Dehydroquinate + Orthophosphate (R03083, EC 4.2.3.4). Catalysed by 3-dehydroquinate synthase: aroB (EE896_01900).
3. 3-Dehydroquinate <=> 3-Dehydroshikimate. 3-Dehydroquinate <=> 3-Dehydroshikimate + H2O (R03084, EC 4.2.1.10). Catalysed by 3-dehydroquinate dehydratase II: aroQ (EE896_02415).
4. 3-Dehydroshikimate <=> Shikimate. Shikimate + NADP+ <=> 3-Dehydroshikimate + NADPH + H+ (R02413, EC 1.1.1.25). Catalysed by shikimate dehydrogenase: aroE (EE896_02320).
5. Shikimate <=> Shikimate 3-phosphate. ATP + Shikimate <=> ADP + Shikimate 3-phosphate (R02412, EC 2.7.1.71). Catalysed by shikimate kinase: aroK (EE896_01895), aroL (EE896_14990).
6. Shikimate 3-phosphate <=> 5-O-(1-Carboxyvinyl)-3-phosphoshikimate. Phosphoenolpyruvate + Shikimate 3-phosphate <=> Orthophosphate + 5-O-(1-Carboxyvinyl)-3-phosphoshikimate (R03460, EC 2.5.1.19). Catalysed by 3-phosphoshikimate 1-carboxyvinyltransferase: aroA (EE896_12915).
7. 5-O-(1-Carboxyvinyl)-3-phosphoshikimate <=> Chorismate. 5-O-(1-Carboxyvinyl)-3-phosphoshikimate <=> Chorismate + Orthophosphate (R01714, EC 4.2.3.5). Catalysed by chorismate synthase: aroC (EE896_05965).

[Pyridoxal phosphate biosynthesis, erythrose-4P => pyridoxal-P (module M00124, complete in this genome)]
1. D-Erythrose 4-phosphate <=> 4-Phospho-D-erythronate. D-Erythrose 4-phosphate + NAD+ + H2O <=> 4-Phospho-D-erythronate + NADH + H+ (R01825, EC 1.2.1.72). Catalysed by D-erythrose 4-phosphate dehydrogenase: EE896_03770.
2. 4-Phospho-D-erythronate <=> 2-Oxo-3-hydroxy-4-phosphobutanoate. 4-Phospho-D-erythronate + NAD+ <=> 2-Oxo-3-hydroxy-4-phosphobutanoate + NADH + H+ (R04210, EC 1.1.1.290). Catalysed by erythronate-4-phosphate dehydrogenase: pdxB (EE896_06050).
3. 2-Oxo-3-hydroxy-4-phosphobutanoate <=> O-Phospho-4-hydroxy-L-threonine. O-Phospho-4-hydroxy-L-threonine + 2-Oxoglutarate <=> 2-Oxo-3-hydroxy-4-phosphobutanoate + L-Glutamate (R05085, EC 2.6.1.52). Catalysed by phosphoserine aminotransferase: serC (EE896_12920).
4. O-Phospho-4-hydroxy-L-threonine <=> 2-Amino-3-oxo-4-phosphonooxybutyrate. O-Phospho-4-hydroxy-L-threonine + NAD+ <=> 2-Amino-3-oxo-4-phosphonooxybutyrate + NADH + H+ (R05681, EC 1.1.1.262). Catalysed by 4-hydroxythreonine-4-phosphate dehydrogenase: pdxA (EE896_16125).
5. 2-Amino-3-oxo-4-phosphonooxybutyrate <=> 3-Amino-2-oxopropyl phosphate. 2-Amino-3-oxo-4-phosphonooxybutyrate <=> 3-Amino-2-oxopropyl phosphate + CO2 (R07406, EC 1.1.1.262). Catalysed by 4-hydroxythreonine-4-phosphate dehydrogenase: pdxA.
6. 3-Amino-2-oxopropyl phosphate <=> Pyridoxine phosphate. 3-Amino-2-oxopropyl phosphate + 1-Deoxy-D-xylulose 5-phosphate <=> Pyridoxine phosphate + Orthophosphate + 2 H2O (R05838, EC 2.6.99.2). Catalysed by pyridoxine 5-phosphate synthase: pdxJ (EE896_04910).
7. Pyridoxine phosphate <=> Pyridoxal phosphate. Pyridoxine phosphate + Oxygen <=> Hydrogen peroxide + Pyridoxal phosphate (R00278, EC 1.4.3.5). Catalysed by pyridoxamine 5'-phosphate oxidase: pdxH (EE896_10225), EE896_21355.

[UDP-MurNAc biosynthesis, Fru-6P => UDP-MurNAc (module M00995, complete in this genome)]
1. D-Fructose 6-phosphate <=> D-Glucosamine 6-phosphate. L-Glutamine + D-Fructose 6-phosphate <=> L-Glutamate + D-Glucosamine 6-phosphate (R00768, EC 2.6.1.16). Catalysed by glutamine---fructose-6-phosphate transaminase (isomerizing): glmS (EE896_00240).
2. D-Glucosamine 6-phosphate <=> alpha-D-Glucosamine 1-phosphate. alpha-D-Glucosamine 1-phosphate <=> D-Glucosamine 6-phosphate (R02060, EC 5.4.2.10). Catalysed by phosphoglucosamine mutase: glmM (EE896_17050).
3. alpha-D-Glucosamine 1-phosphate <=> N-Acetyl-alpha-D-glucosamine 1-phosphate. Acetyl-CoA + alpha-D-Glucosamine 1-phosphate <=> CoA + N-Acetyl-alpha-D-glucosamine 1-phosphate (R05332, EC 2.3.1.157). Catalysed by bifunctional UDP-N-acetylglucosamine pyrophosphorylase / glucosamine-1-phosphate N-acetyltransferase: glmU (EE896_00245).
4. N-Acetyl-alpha-D-glucosamine 1-phosphate <=> UDP-N-acetyl-alpha-D-glucosamine. UTP + N-Acetyl-alpha-D-glucosamine 1-phosphate <=> Diphosphate + UDP-N-acetyl-alpha-D-glucosamine (R00416, EC 2.7.7.23). Catalysed by bifunctional UDP-N-acetylglucosamine pyrophosphorylase / glucosamine-1-phosphate N-acetyltransferase: glmU.
5. UDP-N-acetyl-alpha-D-glucosamine <=> UDP-N-acetyl-3-(1-carboxyvinyl)-D-glucosamine. Phosphoenolpyruvate + UDP-N-acetyl-alpha-D-glucosamine <=> UDP-N-acetyl-3-(1-carboxyvinyl)-D-glucosamine + Orthophosphate (R00660, EC 2.5.1.7). Catalysed by UDP-N-acetylglucosamine 1-carboxyvinyltransferase: murA (EE896_17110).
6. UDP-N-acetyl-3-(1-carboxyvinyl)-D-glucosamine <=> UDP-N-acetylmuramate. UDP-N-acetylmuramate + NAD+ <=> UDP-N-acetyl-3-(1-carboxyvinyl)-D-glucosamine + NADH + H+ (R03191, EC 1.3.1.98). Catalysed by UDP-N-acetylmuramate dehydrogenase: murB (EE896_18060). Alternatively: UDP-N-acetylmuramate + NADP+ <=> UDP-N-acetyl-3-(1-carboxyvinyl)-D-glucosamine + NADPH + H+ (R03192, EC 1.3.1.98). Catalysed by UDP-N-acetylmuramate dehydrogenase: murB.

[Tryptophan biosynthesis, chorismate => tryptophan (module M00023, complete in this genome)]
1. Chorismate <=> Anthranilate. Chorismate + Ammonia <=> Anthranilate + Pyruvate + H2O (R00985, EC 4.1.3.27). Catalysed by anthranilate synthase component I: EE896_08890; anthranilate synthase component II: EE896_08885. Alternatively: Chorismate + L-Glutamine <=> Anthranilate + Pyruvate + L-Glutamate (R00986, EC 4.1.3.27). Catalysed by anthranilate synthase component I: EE896_08890; anthranilate synthase component II: EE896_08885.
2. Anthranilate <=> N-(5-Phospho-D-ribosyl)anthranilate. N-(5-Phospho-D-ribosyl)anthranilate + Diphosphate <=> Anthranilate + 5-Phospho-alpha-D-ribose 1-diphosphate (R01073, EC 2.4.2.18). Catalysed by anthranilate phosphoribosyltransferase: trpD (EE896_08880).
3. N-(5-Phospho-D-ribosyl)anthranilate <=> 1-(2-Carboxyphenylamino)-1-deoxy-D-ribulose 5-phosphate (R03509, EC 5.3.1.24). Catalysed by indole-3-glycerol phosphate synthase / phosphoribosylanthranilate isomerase: trpCF (EE896_08875).
4. 1-(2-Carboxyphenylamino)-1-deoxy-D-ribulose 5-phosphate <=> Indoleglycerol phosphate. 1-(2-Carboxyphenylamino)-1-deoxy-D-ribulose 5-phosphate <=> Indoleglycerol phosphate + CO2 + H2O (R03508, EC 4.1.1.48). Catalysed by indole-3-glycerol phosphate synthase / phosphoribosylanthranilate isomerase: trpCF.
5. Indoleglycerol phosphate <=> L-Tryptophan. L-Serine + Indoleglycerol phosphate <=> L-Tryptophan + D-Glyceraldehyde 3-phosphate + H2O (R02722, EC 4.2.1.20). Catalysed by tryptophan synthase alpha chain: trpA (EE896_08865); tryptophan synthase beta chain: trpB (EE896_08870).

[De novo pyrimidine biosynthesis, glutamine (+ PRPP) => UMP (module M00051, complete in this genome)]
1. L-Glutamine <=> Carbamoyl phosphate. 2 ATP + L-Glutamine + HCO3- + H2O <=> 2 ADP + Orthophosphate + L-Glutamate + Carbamoyl phosphate (R00575, EC 6.3.5.5). Catalysed by carbamoyl-phosphate synthase large subunit: carB (EE896_16160); carbamoyl-phosphate synthase small subunit: carA (EE896_16165).
2. Carbamoyl phosphate <=> N-Carbamoyl-L-aspartate. Carbamoyl phosphate + L-Aspartate <=> Orthophosphate + N-Carbamoyl-L-aspartate (R01397, EC 2.1.3.2). Catalysed by aspartate carbamoyltransferase catalytic subunit: pyrB (EE896_16855); aspartate carbamoyltransferase regulatory subunit: pyrI (EE896_16860).
3. N-Carbamoyl-L-aspartate <=> (S)-Dihydroorotate. (S)-Dihydroorotate + H2O <=> N-Carbamoyl-L-aspartate (R01993, EC 3.5.2.3). Catalysed by dihydroorotase: EE896_02805, pyrC (EE896_12250).
4. (S)-Dihydroorotate <=> Orotate. (S)-Dihydroorotate + Quinone <=> Orotate + Hydroquinone (R01868, EC 1.3.5.2). Catalysed by dihydroorotate dehydrogenase: pyrD (EE896_12760).
5. Orotate + 5-Phospho-alpha-D-ribose 1-diphosphate <=> Orotidine 5'-phosphate. Orotidine 5'-phosphate + Diphosphate <=> Orotate + 5-Phospho-alpha-D-ribose 1-diphosphate (R01870, EC 2.4.2.10). Catalysed by orotate phosphoribosyltransferase: pyrE (EE896_00600).
6. Orotidine 5'-phosphate <=> UMP. Orotidine 5'-phosphate <=> UMP + CO2 (R00965, EC 4.1.1.23). Catalysed by orotidine-5'-phosphate decarboxylase: pyrF (EE896_08975).

[Glyoxylate cycle (module M00012, complete in this genome)]
1. Acetyl-CoA + Oxaloacetate <=> Citrate. Reaction R00351 (EE896_13835), as in step 1 of module M00009.
2. Citrate <=> cis-Aconitate. Reaction R01325 (acnA, acnB), as in step 2 of module M00009.
3. cis-Aconitate <=> Isocitrate. Reaction R01900 (acnA, acnB), as in step 2 of module M00009.
4. Isocitrate <=> Glyoxylate. Isocitrate <=> Succinate + Glyoxylate (R00479, EC 4.1.3.1). Catalysed by isocitrate/methylisocitrate lyase: aceA (EE896_17885).
5. Acetyl-CoA + Glyoxylate <=> (S)-Malate. (S)-Malate + CoA <=> Acetyl-CoA + H2O + Glyoxylate (R00472, EC 2.3.3.9). Catalysed by malate synthase: aceB (EE896_17890).
6. (S)-Malate <=> Oxaloacetate. Reaction R00342 (mdh), as in step 10 of module M00009.

[Lycopene biosynthesis, geranylgeranyl-PP => lycopene (module M00097, complete in this genome)]
1. Geranylgeranyl diphosphate <=> Prephytoene diphosphate. 2 Geranylgeranyl diphosphate <=> Diphosphate + Prephytoene diphosphate (R02065, EC 2.5.1.32). Catalysed by 15-cis-phytoene synthase: EE896_20445.
2. Prephytoene diphosphate <=> 15-cis-Phytoene. Prephytoene diphosphate <=> Diphosphate + 15-cis-Phytoene (R04218, EC 2.5.1.32). Catalysed by 15-cis-phytoene synthase: EE896_20445.
3. 15-cis-Phytoene <=> 15,9'-dicis-Phytofluene. Reaction R09653. No gene is listed for this step.
4. 15,9'-dicis-Phytofluene <=> 9,15,9'-tricis-zeta-Carotene. Reaction R09654. No gene is listed for this step.
5. 9,15,9'-tricis-zeta-Carotene <=> 9,9'-dicis-zeta-Carotene. Reaction R09655. No gene is listed for this step.
6. 9,9'-dicis-zeta-Carotene <=> 7,9,9'-tricis-Neurosporene. Reaction R09656. No gene is listed for this step.
7. 7,9,9'-tricis-Neurosporene <=> 7,9,7',9'-tetracis-Lycopene. Reaction R09658. No gene is listed for this step.
8. 7,9,7',9'-tetracis-Lycopene <=> Lycopene. Reaction R07512. No gene is listed for this step.
9. From the product of step 2: 15-cis-Phytoene <=> all-trans-Phytofluene. 15-cis-Phytoene + Acceptor <=> all-trans-Phytofluene + Reduced acceptor (R09692, EC 1.3.99.28, 1.3.99.29, 1.3.99.31). Catalysed by phytoene desaturase: crtI (EE896_20450).
10. all-trans-Phytofluene <=> all-trans-zeta-Carotene. all-trans-Phytofluene + Acceptor <=> all-trans-zeta-Carotene + Reduced acceptor (R04787, EC 1.3.99.28, 1.3.99.29, 1.3.99.31). Catalysed by phytoene desaturase: crtI.
11. all-trans-zeta-Carotene <=> all-trans-Neurosporene. all-trans-zeta-Carotene + Reduced acceptor + Oxygen <=> all-trans-Neurosporene + 2 H2O + Acceptor (R04798, EC 1.3.99.26, 1.3.99.28, 1.3.99.31). Catalysed by phytoene desaturase: crtI.
12. all-trans-Neurosporene <=> Lycopene. all-trans-Neurosporene + Reduced acceptor + Oxygen <=> Lycopene + Acceptor + 2 H2O (R04800, EC 1.3.99.26, 1.3.99.31). Catalysed by phytoene desaturase: crtI.

[Und-P-alpha-L-Ara4N biosynthesis, UDP-Glc => UDP-L-Ara4FN => Und-P-alpha-L-Ara4N (module M00761, complete in this genome)]
1. UDP-glucose <=> UDP-glucuronate. UDP-glucose + H2O + 2 NAD+ <=> UDP-glucuronate + 2 NADH + 2 H+ (R00286, EC 1.1.1.22). Catalysed by UDPglucose 6-dehydrogenase: EE896_08735.
2. UDP-glucuronate <=> UDP-L-Ara4O. UDP-glucuronate + NAD+ <=> UDP-L-Ara4O + CO2 + NADH + H+ (R07658, EC 1.1.1.305). Catalysed by UDP-4-amino-4-deoxy-L-arabinose formyltransferase / UDP-glucuronic acid dehydrogenase (UDP-4-keto-hexauronic acid decarboxylating): arnA (EE896_21540).
3. UDP-L-Ara4O <=> UDP-L-Ara4N. UDP-L-Ara4O + L-Glutamate <=> UDP-L-Ara4N + 2-Oxoglutarate (R07659, EC 2.6.1.87). Catalysed by UDP-4-amino-4-deoxy-L-arabinose-oxoglutarate aminotransferase: arnB (EE896_21530).
4. UDP-L-Ara4N <=> UDP-L-Ara4FN. 10-Formyltetrahydrofolate + UDP-L-Ara4N <=> Tetrahydrofolate + UDP-L-Ara4FN (R07660, EC 2.1.2.13). Catalysed by UDP-4-amino-4-deoxy-L-arabinose formyltransferase / UDP-glucuronic acid dehydrogenase (UDP-4-keto-hexauronic acid decarboxylating): arnA.
5. UDP-L-Ara4FN <=> Undecaprenyl phosphate alpha-L-Ara4FN. UDP-L-Ara4FN + di-trans,poly-cis-Undecaprenyl phosphate <=> Undecaprenyl phosphate alpha-L-Ara4FN + UDP (R07661, EC 2.4.2.53). Catalysed by undecaprenyl-phosphate 4-deoxy-4-formamido-L-arabinose transferase: arnC (EE896_21535).
6. Undecaprenyl phosphate alpha-L-Ara4FN <=> Undecaprenyl phosphate alpha-L-Ara4N. Undecaprenyl phosphate alpha-L-Ara4FN + H2O <=> Undecaprenyl phosphate alpha-L-Ara4N + Formate (R07662, EC 3.5.1.-). Catalysed by undecaprenyl phosphate-alpha-L-ara4FN deformylase: EE896_21545.

[Trehalose biosynthesis, D-glucose-1P => trehalose (module M00565, complete in this genome)]
1. D-Glucose 1-phosphate <=> ADP-glucose. ATP + D-Glucose 1-phosphate <=> Diphosphate + ADP-glucose (R00948, EC 2.7.7.27). Catalysed by glucose-1-phosphate adenylyltransferase: glgC (EE896_01695).
2. ADP-glucose <=> Amylose. ADP-glucose + Amylose <=> ADP + Amylose (R02421, EC 2.4.1.21). Catalysed by starch synthase: glgA (EE896_01700).
3. Amylose <=> Starch (R02110, EC 2.4.1.18). Catalysed by 1,4-alpha-glucan branching enzyme: glgB (EE896_01685).
4. Starch <=> Maltodextrin. Starch + n H2O <=> (n+1) Maltodextrin (R11261, EC 3.2.1.68). Catalysed by isoamylase: glgX (EE896_10370).
5. Maltodextrin <=> 1-alpha-D-[(1->4)-alpha-D-Glucosyl](n-1)-alpha-D-glucopyranoside (R01824, EC 5.4.99.15). Catalysed by (1->4)-alpha-D-glucan 1-alpha-D-glucosylmutase: treY (EE896_10365).
6. 1-alpha-D-[(1->4)-alpha-D-Glucosyl](n-1)-alpha-D-glucopyranoside <=> alpha,alpha-Trehalose. 1-alpha-D-[(1->4)-alpha-D-Glucosyl](n-1)-alpha-D-glucopyranoside + H2O <=> alpha,alpha-Trehalose + Maltodextrin (R11256, EC 3.2.1.141). Catalysed by maltooligosyltrehalose trehalohydrolase: treZ (EE896_10360).

[Pyrimidine deoxyribonucleotide biosynthesis, UDP => dTTP (module M00938, complete in this genome)]
1. UDP <=> dUDP. Reaction R02018 (nrdE, nrdA, nrdF, nrdB), as in step 7 of module M00053.
2. dUDP <=> dUTP. Reaction R02331 (EE896_05050), as in step 8 of module M00053.
3. dUTP <=> dUMP. dUTP + H2O <=> dUMP + Diphosphate (R02100, EC 3.6.1.23). Catalysed by dUTP diphosphatase: EE896_00610, EE896_22255.
4. dUMP <=> dTMP. dUMP + 5,10-Methylenetetrahydrofolate <=> Dihydrofolate + dTMP (R02101, EC 2.1.1.45). Catalysed by thymidylate synthase: thyA (EE896_04015).
5. dTMP <=> dTDP. ATP + dTMP <=> ADP + dTDP (R02094, EC 2.7.4.9). Catalysed by dTMP kinase: EE896_12080.
6. dTDP <=> dTTP. ATP + dTDP <=> ADP + dTTP (R02093, EC 2.7.4.6). Catalysed by nucleoside-diphosphate kinase: EE896_05050.

[Adenine ribonucleotide degradation, AMP => Urate (module M00958, complete in this genome)]
1. AMP <=> IMP. Reaction R00181. No gene is listed for this step.
2. IMP <=> Inosine. IMP + H2O <=> Inosine + Orthophosphate (R01126, EC 3.1.3.5, 3.1.3.-). Catalysed by 5'-nucleotidase: EE896_13955; 5'/3'-nucleotidase: surE (EE896_04305); 5'-nucleotidase / UDP-sugar diphosphatase: ushA (EE896_14485); GMP/IMP 5'-nucleotidase: EE896_01850.
3. From the substrate of step 1: AMP <=> Adenosine. AMP + H2O <=> Adenosine + Orthophosphate (R00183, EC 3.1.3.5). Catalysed by 5'-nucleotidase: EE896_13955; 5'/3'-nucleotidase: surE; 5'-nucleotidase / UDP-sugar diphosphatase: ushA.
4. Adenosine <=> Inosine. Adenosine + H2O <=> Inosine + Ammonia (R01560, EC 3.5.4.4). Catalysed by adenosine deaminase: EE896_10070; purine-nucleoside/S-methyl-5'-thioadenosine phosphorylase / adenosine deaminase: EE896_02965, pgeF.
5. Inosine <=> Hypoxanthine. Inosine + Orthophosphate <=> Hypoxanthine + alpha-D-Ribose 1-phosphate (R01863, EC 2.4.2.1). Catalysed by purine-nucleoside phosphorylase: deoD (EE896_03505); purine-nucleoside/S-methyl-5'-thioadenosine phosphorylase / adenosine deaminase: EE896_02965, pgeF; purine/pyrimidine-nucleoside phosphorylase: ppnP (EE896_14980).
6. Hypoxanthine <=> Xanthine. Hypoxanthine + NAD+ + H2O <=> Xanthine + NADH + H+ (R01768, EC 1.17.1.4). Catalysed by xanthine dehydrogenase YagR molybdenum-binding subunit: EE896_19185; xanthine dehydrogenase YagS FAD-binding subunit: EE896_19190; xanthine dehydrogenase small subunit: xdhA (EE896_09515); xanthine dehydrogenase large subunit: xdhB (EE896_09520); xanthine dehydrogenase YagT iron-sulfur-binding subunit: EE896_19195.
7. Xanthine <=> Urate. Xanthine + NAD+ + H2O <=> Urate + NADH + H+ (R02103, EC 1.17.1.4). Catalysed by xanthine dehydrogenase YagR molybdenum-binding subunit: EE896_19185; xanthine dehydrogenase YagS FAD-binding subunit: EE896_19190; xanthine dehydrogenase small subunit: xdhA; xanthine dehydrogenase large subunit: xdhB; xanthine dehydrogenase YagT iron-sulfur-binding subunit: EE896_19195.

[Ornithine biosynthesis, glutamate => ornithine (module M00028, complete in this genome)]
1. L-Glutamate <=> N-Acetyl-L-glutamate. Acetyl-CoA + L-Glutamate <=> CoA + N-Acetyl-L-glutamate (R00259, EC 2.3.1.1). Catalysed by amino-acid N-acetyltransferase: EE896_04060.
2. N-Acetyl-L-glutamate <=> N-Acetyl-L-glutamate 5-phosphate. ATP + N-Acetyl-L-glutamate <=> ADP + N-Acetyl-L-glutamate 5-phosphate (R02649, EC 2.7.2.8). Catalysed by acetylglutamate kinase: argB (EE896_00910).
3. N-Acetyl-L-glutamate 5-phosphate <=> N-Acetyl-L-glutamate 5-semialdehyde. N-Acetyl-L-glutamate 5-semialdehyde + Orthophosphate + NADP+ <=> N-Acetyl-L-glutamate 5-phosphate + NADPH + H+ (R03443, EC 1.2.1.38). Catalysed by N-acetyl-gamma-glutamyl-phosphate reductase: argC (EE896_00905).
